1812935.7 (emmamglass/ProbioticsAndWomensHealth): Chloroalkane and chloroalkene degradation
Organism: Enterobacter roggenkampii
9 reactions and 16 genes.
The model file names no subsystems; reactions are grouped by the subsystem or pathway that their identifiers have in BiGG, VMH, KEGG or MetaCyc, so a group may be only a fragment of its pathway.
Gene identifiers with a prefix, such as mok:Metok_0807, appear to be sequence matches in KEGG and can belong to other species.

1. Reduced Ferredoxin:Acetylene Oxidoreductase (Atp-Hydrolysing), EC 1.18.6.1
   Ethyne + H2O + ATP + H+ + Reducedferredoxin ⇌ Ethylene + ADP + Phosphate + Oxidizedferredoxin  (cytosol)
   Genes: mok:Metok_0807 or dku:Desku_2205

2. Formaldehyde dehydrogenase, EC 1.2.1.46
   H2O + NAD + Formaldehyde ⇌ NADH + Formate + 2 H+  (cytosol)
   Genes: malk:MalAC0309_0109

3. cis-1,3-Dichloropropene chlorohydrolase, EC 3.8.1.5
   cis-1,3-Dichloropropene + H2O ⇌ H+ + Cl- + cis-3-Chloro-2-propene-1-ol  (cytosol)
   Genes: sap:Sulac_0449

4. 1,2-Dichloroethane halidohydrolase, EC 3.8.1.5
   Dutch liquid + H2O ⇌ 2-Chloroethanol + H+ + Cl-  (cytosol)
   Genes: sap:Sulac_0449

5. trans-1,3-Dichloropropene chlorohydrolase, EC 3.8.1.5
   trans-1,3-Dichloropropene + H2O ⇌ trans-3-Chloro-2-propene-1-ol + H+ + Cl-  (cytosol)
   Genes: sap:Sulac_0449

6. 2-Chloroethanol:Cytochrome C Oxidoreductase, EC 1.1.2.8
   2-Chloroethanol + Pyrroloquinoline-quinone → 2-Chloroethanal + PQQH2  (cytosol)
   Genes: msq:BKP64_09340

7. Chloroacetaldehyde:NAD+ oxidoreductase, EC 1.2.1.-, 1.2.1.3
   2-Chloroethanal + H2O + NAD ⇌ Chloroacetic acid + NADH + 2 H+  (cytosol)
   Genes: sld:T261_0279 or ern:BFV67_02710

8. cis-3-Chloro-2-propene-1-ol:NAD+ oxidoreductase, EC 1.1.1.1
   cis-3-Chloro-2-propene-1-ol + NAD ⇌ cis-3-Chloroallyl aldehyde + NADH + H+  (cytosol)
   Genes: gfe:Gferi_05060 or reh:H16_B0517 or ern:BFV67_11150 or hya:HY04AAS1_1631 or trb:HB776_05105 or ern:BFV67_12530 or acac:EYQ97_13520 or reh:H16_B1699 or ern:BFV67_10290

9. rxn06890, EC 1.2.1.3
   H2O + cis-3-Chloroallyl aldehyde → cis-3-Chloroacrylic acid + 3 H+  (cytosol)
   Genes: sld:T261_0279 or ern:BFV67_02710

Genes: gfe:Gferi_05060, reh:H16_B0517, ern:BFV67_11150, hya:HY04AAS1_1631, trb:HB776_05105, ern:BFV67_12530, acac:EYQ97_13520, reh:H16_B1699, ern:BFV67_10290, mok:Metok_0807, dku:Desku_2205, sld:T261_0279, ern:BFV67_02710, msq:BKP64_09340, malk:MalAC0309_0109, sap:Sulac_0449